One subsystem of wMC1 (hongzhonglu/digital_cell_course), a genome-scale metabolic model of Saccharomyces cerevisiae S288C: 3162 reactions and 378 genes (part 11 of 19).
The model file names no subsystems; reactions are grouped by the subsystem or pathway that their identifiers have in BiGG, VMH, KEGG or MetaCyc, so a group may be only a fragment of its pathway.

- phosphatidylcholine (1-18:1, 2-18:1) [lipid particle] => phosphatidylcholine (1-18:1, 2-18:1) [endoplasmic reticulum membrane]. phosphatidylcholine (1-18:1, 2-18:1) transport, ER membrane-lipid particle (reversible), no gene assigned.
- phosphatidylcholine (1-18:1, 2-18:1) [endoplasmic reticulum membrane] => phosphatidylcholine (1-18:1, 2-18:1) [mitochondrial membrane]. phosphatidylcholine (1-18:1, 2-18:1) transport, ER membrane-mitochondrial membrane, no gene assigned.
- phosphatidylcholine (1-18:1, 2-18:1) [mitochondrial membrane] => phosphatidylcholine (1-18:1, 2-18:1) [endoplasmic reticulum membrane]. phosphatidylcholine (1-18:1, 2-18:1) transport, ER membrane-mitochondrial membrane (reversible), no gene assigned.
- phosphatidylcholine (1-18:1, 2-18:1) [endoplasmic reticulum membrane] => phosphatidylcholine (1-18:1, 2-18:1) [cell envelope]. phosphatidylcholine (1-18:1, 2-18:1) transport, ER membrane-cell envelope, no gene assigned.
- phosphatidylcholine (1-18:1, 2-18:1) [cell envelope] => phosphatidylcholine (1-18:1, 2-18:1) [endoplasmic reticulum membrane]. phosphatidylcholine (1-18:1, 2-18:1) transport, ER membrane-cell envelope (reversible), no gene assigned.
- 0.995619 prot_P17898 [cytoplasm] + pmet_r_2535 [endoplasmic reticulum membrane] => H+ [endoplasmic reticulum membrane] + CMP [endoplasmic reticulum membrane] + phosphatidylcholine (1-18:1, 2-18:1) [endoplasmic reticulum membrane]. cholinephosphotransferase (1-18:1, 2-18:1), ER membrane (No2), encoded by CPT1 [YNL130C].
- pmet_r_2820 [cell envelope] + 0.000100281 prot_P42951 [cytoplasm] => H+ [cell envelope] + ADP [cell envelope] + 1-phosphatidyl-1D-myo-inositol 4-phosphate (1-16:0, 2-16:1) [cell envelope]. phosphatidylinositol 4-kinase (1-16:0, 2-16:1), cell envelope (No1), encoded by LSB6 [YJL100W].
- 1-phosphatidyl-1D-myo-inositol 4-phosphate (1-16:0, 2-16:1) [cell envelope] => 1-phosphatidyl-1D-myo-inositol 4-phosphate (1-16:0, 2-16:1) [cytoplasm]. 1-phosphatidyl-1D-myo-inositol 4-phosphate (1-16:0, 2-16:1) transport, cell envelope-cytoplasm, no gene assigned.
- 1-phosphatidyl-1D-myo-inositol 4-phosphate (1-16:0, 2-16:1) [cytoplasm] => 1-phosphatidyl-1D-myo-inositol 4-phosphate (1-16:0, 2-16:1) [cell envelope]. 1-phosphatidyl-1D-myo-inositol 4-phosphate (1-16:0, 2-16:1) transport, cell envelope-cytoplasm (reversible), no gene assigned.
- 1-phosphatidyl-1D-myo-inositol 4-phosphate (1-16:0, 2-16:1) [cell envelope] => 1-phosphatidyl-1D-myo-inositol 4-phosphate (1-16:0, 2-16:1) [endoplasmic reticulum membrane]. 1-phosphatidyl-1D-myo-inositol 4-phosphate (1-16:0, 2-16:1) transport, cell envelope-ER membrane, no gene assigned.
- 1-phosphatidyl-1D-myo-inositol 4-phosphate (1-16:0, 2-16:1) [endoplasmic reticulum membrane] => 1-phosphatidyl-1D-myo-inositol 4-phosphate (1-16:0, 2-16:1) [cell envelope]. 1-phosphatidyl-1D-myo-inositol 4-phosphate (1-16:0, 2-16:1) transport, cell envelope-ER membrane (reversible), no gene assigned.
- pmet_r_2820 [cell envelope] + 0.000100281 prot_P37297 [cytoplasm] => H+ [cell envelope] + ADP [cell envelope] + 1-phosphatidyl-1D-myo-inositol 4-phosphate (1-16:0, 2-16:1) [cell envelope]. phosphatidylinositol 4-kinase (1-16:0, 2-16:1), cell envelope (No2), encoded by STT4 [YLR305C].
- 0.000100281 prot_P42951 [cytoplasm] + pmet_r_2821 [cell envelope] => H+ [cell envelope] + ADP [cell envelope] + 1-phosphatidyl-1D-myo-inositol 4-phosphate (1-16:1, 2-16:1) [cell envelope]. phosphatidylinositol 4-kinase (1-16:1, 2-16:1), cell envelope (No1), encoded by LSB6 [YJL100W].
- 1-phosphatidyl-1D-myo-inositol 4-phosphate (1-16:1, 2-16:1) [cell envelope] => 1-phosphatidyl-1D-myo-inositol 4-phosphate (1-16:1, 2-16:1) [cytoplasm]. 1-phosphatidyl-1D-myo-inositol 4-phosphate (1-16:1, 2-16:1) transport, cell envelope-cytoplasm, no gene assigned.
- 1-phosphatidyl-1D-myo-inositol 4-phosphate (1-16:1, 2-16:1) [cytoplasm] => 1-phosphatidyl-1D-myo-inositol 4-phosphate (1-16:1, 2-16:1) [cell envelope]. 1-phosphatidyl-1D-myo-inositol 4-phosphate (1-16:1, 2-16:1) transport, cell envelope-cytoplasm (reversible), no gene assigned.
- 1-phosphatidyl-1D-myo-inositol 4-phosphate (1-16:1, 2-16:1) [cell envelope] => 1-phosphatidyl-1D-myo-inositol 4-phosphate (1-16:1, 2-16:1) [endoplasmic reticulum membrane]. 1-phosphatidyl-1D-myo-inositol 4-phosphate (1-16:1, 2-16:1) transport, cell envelope-ER membrane, no gene assigned.
- 1-phosphatidyl-1D-myo-inositol 4-phosphate (1-16:1, 2-16:1) [endoplasmic reticulum membrane] => 1-phosphatidyl-1D-myo-inositol 4-phosphate (1-16:1, 2-16:1) [cell envelope]. 1-phosphatidyl-1D-myo-inositol 4-phosphate (1-16:1, 2-16:1) transport, cell envelope-ER membrane (reversible), no gene assigned.
- 0.000100281 prot_P37297 [cytoplasm] + pmet_r_2821 [cell envelope] => H+ [cell envelope] + ADP [cell envelope] + 1-phosphatidyl-1D-myo-inositol 4-phosphate (1-16:1, 2-16:1) [cell envelope]. phosphatidylinositol 4-kinase (1-16:1, 2-16:1), cell envelope (No2), encoded by STT4 [YLR305C].
- 0.000100281 prot_P42951 [cytoplasm] + pmet_r_2822 [cell envelope] => H+ [cell envelope] + ADP [cell envelope] + 1-phosphatidyl-1D-myo-inositol 4-phosphate (1-18:0, 2-16:1) [cell envelope]. phosphatidylinositol 4-kinase (1-18:0, 2-16:1), cell envelope (No1), encoded by LSB6 [YJL100W].
- 1-phosphatidyl-1D-myo-inositol 4-phosphate (1-18:0, 2-16:1) [cell envelope] => 1-phosphatidyl-1D-myo-inositol 4-phosphate (1-18:0, 2-16:1) [cytoplasm]. 1-phosphatidyl-1D-myo-inositol 4-phosphate (1-18:0, 2-16:1) transport, cell envelope-cytoplasm, no gene assigned.
- 1-phosphatidyl-1D-myo-inositol 4-phosphate (1-18:0, 2-16:1) [cytoplasm] => 1-phosphatidyl-1D-myo-inositol 4-phosphate (1-18:0, 2-16:1) [cell envelope]. 1-phosphatidyl-1D-myo-inositol 4-phosphate (1-18:0, 2-16:1) transport, cell envelope-cytoplasm (reversible), no gene assigned.
- 1-phosphatidyl-1D-myo-inositol 4-phosphate (1-18:0, 2-16:1) [cell envelope] => 1-phosphatidyl-1D-myo-inositol 4-phosphate (1-18:0, 2-16:1) [endoplasmic reticulum membrane]. 1-phosphatidyl-1D-myo-inositol 4-phosphate (1-18:0, 2-16:1) transport, cell envelope-ER membrane, no gene assigned.
- 1-phosphatidyl-1D-myo-inositol 4-phosphate (1-18:0, 2-16:1) [endoplasmic reticulum membrane] => 1-phosphatidyl-1D-myo-inositol 4-phosphate (1-18:0, 2-16:1) [cell envelope]. 1-phosphatidyl-1D-myo-inositol 4-phosphate (1-18:0, 2-16:1) transport, cell envelope-ER membrane (reversible), no gene assigned.
- 0.000100281 prot_P37297 [cytoplasm] + pmet_r_2822 [cell envelope] => H+ [cell envelope] + ADP [cell envelope] + 1-phosphatidyl-1D-myo-inositol 4-phosphate (1-18:0, 2-16:1) [cell envelope]. phosphatidylinositol 4-kinase (1-18:0, 2-16:1), cell envelope (No2), encoded by STT4 [YLR305C].
- 0.000100281 prot_P42951 [cytoplasm] + pmet_r_2823 [cell envelope] => H+ [cell envelope] + ADP [cell envelope] + 1-phosphatidyl-1D-myo-inositol 4-phosphate (1-18:1, 2-16:1) [cell envelope]. phosphatidylinositol 4-kinase (1-18:1, 2-16:1), cell envelope (No1), encoded by LSB6 [YJL100W].
- 1-phosphatidyl-1D-myo-inositol 4-phosphate (1-18:1, 2-16:1) [cell envelope] => 1-phosphatidyl-1D-myo-inositol 4-phosphate (1-18:1, 2-16:1) [cytoplasm]. 1-phosphatidyl-1D-myo-inositol 4-phosphate (1-18:1, 2-16:1) transport, cell envelope-cytoplasm, no gene assigned.
- 1-phosphatidyl-1D-myo-inositol 4-phosphate (1-18:1, 2-16:1) [cytoplasm] => 1-phosphatidyl-1D-myo-inositol 4-phosphate (1-18:1, 2-16:1) [cell envelope]. 1-phosphatidyl-1D-myo-inositol 4-phosphate (1-18:1, 2-16:1) transport, cell envelope-cytoplasm (reversible), no gene assigned.
- 1-phosphatidyl-1D-myo-inositol 4-phosphate (1-18:1, 2-16:1) [cell envelope] => 1-phosphatidyl-1D-myo-inositol 4-phosphate (1-18:1, 2-16:1) [endoplasmic reticulum membrane]. 1-phosphatidyl-1D-myo-inositol 4-phosphate (1-18:1, 2-16:1) transport, cell envelope-ER membrane, no gene assigned.
- 1-phosphatidyl-1D-myo-inositol 4-phosphate (1-18:1, 2-16:1) [endoplasmic reticulum membrane] => 1-phosphatidyl-1D-myo-inositol 4-phosphate (1-18:1, 2-16:1) [cell envelope]. 1-phosphatidyl-1D-myo-inositol 4-phosphate (1-18:1, 2-16:1) transport, cell envelope-ER membrane (reversible), no gene assigned.
- 0.000100281 prot_P37297 [cytoplasm] + pmet_r_2823 [cell envelope] => H+ [cell envelope] + ADP [cell envelope] + 1-phosphatidyl-1D-myo-inositol 4-phosphate (1-18:1, 2-16:1) [cell envelope]. phosphatidylinositol 4-kinase (1-18:1, 2-16:1), cell envelope (No2), encoded by STT4 [YLR305C].
- 0.000100281 prot_P42951 [cytoplasm] + pmet_r_2824 [cell envelope] => H+ [cell envelope] + ADP [cell envelope] + 1-phosphatidyl-1D-myo-inositol 4-phosphate (1-16:0, 2-18:1) [cell envelope]. phosphatidylinositol 4-kinase (1-16:0, 2-18:1), cell envelope (No1), encoded by LSB6 [YJL100W].
- 1-phosphatidyl-1D-myo-inositol 4-phosphate (1-16:0, 2-18:1) [cell envelope] => 1-phosphatidyl-1D-myo-inositol 4-phosphate (1-16:0, 2-18:1) [cytoplasm]. 1-phosphatidyl-1D-myo-inositol 4-phosphate (1-16:0, 2-18:1) transport, cell envelope-cytoplasm, no gene assigned.
- 1-phosphatidyl-1D-myo-inositol 4-phosphate (1-16:0, 2-18:1) [cytoplasm] => 1-phosphatidyl-1D-myo-inositol 4-phosphate (1-16:0, 2-18:1) [cell envelope]. 1-phosphatidyl-1D-myo-inositol 4-phosphate (1-16:0, 2-18:1) transport, cell envelope-cytoplasm (reversible), no gene assigned.
- 1-phosphatidyl-1D-myo-inositol 4-phosphate (1-16:0, 2-18:1) [cell envelope] => 1-phosphatidyl-1D-myo-inositol 4-phosphate (1-16:0, 2-18:1) [endoplasmic reticulum membrane]. 1-phosphatidyl-1D-myo-inositol 4-phosphate (1-16:0, 2-18:1) transport, cell envelope-ER membrane, no gene assigned.
- 1-phosphatidyl-1D-myo-inositol 4-phosphate (1-16:0, 2-18:1) [endoplasmic reticulum membrane] => 1-phosphatidyl-1D-myo-inositol 4-phosphate (1-16:0, 2-18:1) [cell envelope]. 1-phosphatidyl-1D-myo-inositol 4-phosphate (1-16:0, 2-18:1) transport, cell envelope-ER membrane (reversible), no gene assigned.
- 0.000100281 prot_P37297 [cytoplasm] + pmet_r_2824 [cell envelope] => H+ [cell envelope] + ADP [cell envelope] + 1-phosphatidyl-1D-myo-inositol 4-phosphate (1-16:0, 2-18:1) [cell envelope]. phosphatidylinositol 4-kinase (1-16:0, 2-18:1), cell envelope (No2), encoded by STT4 [YLR305C].
- 0.000100281 prot_P42951 [cytoplasm] + pmet_r_2825 [cell envelope] => H+ [cell envelope] + ADP [cell envelope] + 1-phosphatidyl-1D-myo-inositol 4-phosphate (1-16:1, 2-18:1) [cell envelope]. phosphatidylinositol 4-kinase (1-16:1, 2-18:1), cell envelope (No1), encoded by LSB6 [YJL100W].
- 1-phosphatidyl-1D-myo-inositol 4-phosphate (1-16:1, 2-18:1) [cell envelope] => 1-phosphatidyl-1D-myo-inositol 4-phosphate (1-16:1, 2-18:1) [cytoplasm]. 1-phosphatidyl-1D-myo-inositol 4-phosphate (1-16:1, 2-18:1) transport, cell envelope-cytoplasm, no gene assigned.
- 1-phosphatidyl-1D-myo-inositol 4-phosphate (1-16:1, 2-18:1) [cytoplasm] => 1-phosphatidyl-1D-myo-inositol 4-phosphate (1-16:1, 2-18:1) [cell envelope]. 1-phosphatidyl-1D-myo-inositol 4-phosphate (1-16:1, 2-18:1) transport, cell envelope-cytoplasm (reversible), no gene assigned.
- 1-phosphatidyl-1D-myo-inositol 4-phosphate (1-16:1, 2-18:1) [cell envelope] => 1-phosphatidyl-1D-myo-inositol 4-phosphate (1-16:1, 2-18:1) [endoplasmic reticulum membrane]. 1-phosphatidyl-1D-myo-inositol 4-phosphate (1-16:1, 2-18:1) transport, cell envelope-ER membrane, no gene assigned.
- 1-phosphatidyl-1D-myo-inositol 4-phosphate (1-16:1, 2-18:1) [endoplasmic reticulum membrane] => 1-phosphatidyl-1D-myo-inositol 4-phosphate (1-16:1, 2-18:1) [cell envelope]. 1-phosphatidyl-1D-myo-inositol 4-phosphate (1-16:1, 2-18:1) transport, cell envelope-ER membrane (reversible), no gene assigned.
- 0.000100281 prot_P37297 [cytoplasm] + pmet_r_2825 [cell envelope] => H+ [cell envelope] + ADP [cell envelope] + 1-phosphatidyl-1D-myo-inositol 4-phosphate (1-16:1, 2-18:1) [cell envelope]. phosphatidylinositol 4-kinase (1-16:1, 2-18:1), cell envelope (No2), encoded by STT4 [YLR305C].
- 0.000100281 prot_P42951 [cytoplasm] + pmet_r_2826 [cell envelope] => H+ [cell envelope] + ADP [cell envelope] + 1-phosphatidyl-1D-myo-inositol 4-phosphate (1-18:0, 2-18:1) [cell envelope]. phosphatidylinositol 4-kinase (1-18:0, 2-18:1), cell envelope (No1), encoded by LSB6 [YJL100W].
- 1-phosphatidyl-1D-myo-inositol 4-phosphate (1-18:0, 2-18:1) [cell envelope] => 1-phosphatidyl-1D-myo-inositol 4-phosphate (1-18:0, 2-18:1) [cytoplasm]. 1-phosphatidyl-1D-myo-inositol 4-phosphate (1-18:0, 2-18:1) transport, cell envelope-cytoplasm, no gene assigned.
- 1-phosphatidyl-1D-myo-inositol 4-phosphate (1-18:0, 2-18:1) [cytoplasm] => 1-phosphatidyl-1D-myo-inositol 4-phosphate (1-18:0, 2-18:1) [cell envelope]. 1-phosphatidyl-1D-myo-inositol 4-phosphate (1-18:0, 2-18:1) transport, cell envelope-cytoplasm (reversible), no gene assigned.
- 1-phosphatidyl-1D-myo-inositol 4-phosphate (1-18:0, 2-18:1) [cell envelope] => 1-phosphatidyl-1D-myo-inositol 4-phosphate (1-18:0, 2-18:1) [endoplasmic reticulum membrane]. 1-phosphatidyl-1D-myo-inositol 4-phosphate (1-18:0, 2-18:1) transport, cell envelope-ER membrane, no gene assigned.
- 1-phosphatidyl-1D-myo-inositol 4-phosphate (1-18:0, 2-18:1) [endoplasmic reticulum membrane] => 1-phosphatidyl-1D-myo-inositol 4-phosphate (1-18:0, 2-18:1) [cell envelope]. 1-phosphatidyl-1D-myo-inositol 4-phosphate (1-18:0, 2-18:1) transport, cell envelope-ER membrane (reversible), no gene assigned.
- 0.000100281 prot_P37297 [cytoplasm] + pmet_r_2826 [cell envelope] => H+ [cell envelope] + ADP [cell envelope] + 1-phosphatidyl-1D-myo-inositol 4-phosphate (1-18:0, 2-18:1) [cell envelope]. phosphatidylinositol 4-kinase (1-18:0, 2-18:1), cell envelope (No2), encoded by STT4 [YLR305C].
- 0.000100281 prot_P42951 [cytoplasm] + pmet_r_2827 [cell envelope] => H+ [cell envelope] + ADP [cell envelope] + 1-phosphatidyl-1D-myo-inositol 4-phosphate (1-18:1, 2-18:1) [cell envelope]. phosphatidylinositol 4-kinase (1-18:1, 2-18:1), cell envelope (No1), encoded by LSB6 [YJL100W].
- 1-phosphatidyl-1D-myo-inositol 4-phosphate (1-18:1, 2-18:1) [cell envelope] => 1-phosphatidyl-1D-myo-inositol 4-phosphate (1-18:1, 2-18:1) [cytoplasm]. 1-phosphatidyl-1D-myo-inositol 4-phosphate (1-18:1, 2-18:1) transport, cell envelope-cytoplasm, no gene assigned.
- 1-phosphatidyl-1D-myo-inositol 4-phosphate (1-18:1, 2-18:1) [cytoplasm] => 1-phosphatidyl-1D-myo-inositol 4-phosphate (1-18:1, 2-18:1) [cell envelope]. 1-phosphatidyl-1D-myo-inositol 4-phosphate (1-18:1, 2-18:1) transport, cell envelope-cytoplasm (reversible), no gene assigned.
- 1-phosphatidyl-1D-myo-inositol 4-phosphate (1-18:1, 2-18:1) [cell envelope] => 1-phosphatidyl-1D-myo-inositol 4-phosphate (1-18:1, 2-18:1) [endoplasmic reticulum membrane]. 1-phosphatidyl-1D-myo-inositol 4-phosphate (1-18:1, 2-18:1) transport, cell envelope-ER membrane, no gene assigned.
- 1-phosphatidyl-1D-myo-inositol 4-phosphate (1-18:1, 2-18:1) [endoplasmic reticulum membrane] => 1-phosphatidyl-1D-myo-inositol 4-phosphate (1-18:1, 2-18:1) [cell envelope]. 1-phosphatidyl-1D-myo-inositol 4-phosphate (1-18:1, 2-18:1) transport, cell envelope-ER membrane (reversible), no gene assigned.
- 0.000100281 prot_P37297 [cytoplasm] + pmet_r_2827 [cell envelope] => H+ [cell envelope] + ADP [cell envelope] + 1-phosphatidyl-1D-myo-inositol 4-phosphate (1-18:1, 2-18:1) [cell envelope]. phosphatidylinositol 4-kinase (1-18:1, 2-18:1), cell envelope (No2), encoded by STT4 [YLR305C].
- pmet_r_3046 [cell envelope] + 2.61684e-07 prot_Q03674 [cytoplasm] => H+ [cell envelope] + palmitoleate [cell envelope] + 1-acylglycerophosphoethanolamine (16:0) [cell envelope]. PE phospholipase B (1-16:0, 2-16:1), cell envelope (No1), encoded by PLB2 [YMR006C].
- palmitoleate [cell envelope] => palmitoleate [cytoplasm]. palmitoleate transport, cell envelope-cytoplasm, no gene assigned.
- palmitoleate [cytoplasm] => palmitoleate [peroxisome]. fatty acid transport, no gene assigned.
- palmitoleate [peroxisome] => palmitoleate [cytoplasm]. fatty acid transport (reversible), no gene assigned.
- palmitoleate [cytoplasm] => palmitoleate [endoplasmic reticulum membrane]. palmitoleate transport, cytoplasm-ER membrane, no gene assigned.
- palmitoleate [endoplasmic reticulum membrane] => palmitoleate [cytoplasm]. palmitoleate transport, cytoplasm-ER membrane (reversible), no gene assigned.
- palmitoleate [cytoplasm] => palmitoleate [lipid particle]. hexadecenoate (n-C16:1) transport, cytoplasm-lipid particle, no gene assigned.
- palmitoleate [lipid particle] => palmitoleate [cytoplasm]. hexadecenoate (n-C16:1) transport, cytoplasm-lipid particle (reversible), no gene assigned.
- palmitoleate [cytoplasm] => palmitoleate [extracellular]. hexadecenoate (n-C16:1) transport (reversible), no gene assigned.
- palmitoleate [extracellular] => palmitoleate [cytoplasm]. hexadecenoate (n-C16:1) transport, no gene assigned.
- palmitoleate [cytoplasm] => palmitoleate [cell envelope]. palmitoleate transport, cell envelope-cytoplasm (reversible), no gene assigned.
- 2.61684e-07 prot_P39105 [cytoplasm] + pmet_r_3046 [cell envelope] => H+ [cell envelope] + palmitoleate [cell envelope] + 1-acylglycerophosphoethanolamine (16:0) [cell envelope]. PE phospholipase B (1-16:0, 2-16:1), cell envelope (No2), encoded by PLB1 [YMR008C].
- 2.61684e-07 prot_Q03674 [cytoplasm] + pmet_r_3047 [cell envelope] => H+ [cell envelope] + palmitoleate [cell envelope] + 1-acylglycerophosphoethanolamine (16:1) [cell envelope]. PE phospholipase B (1-16:1, 2-16:1), cell envelope (No1), encoded by PLB2 [YMR006C].
- 2.61684e-07 prot_P39105 [cytoplasm] + pmet_r_3047 [cell envelope] => H+ [cell envelope] + palmitoleate [cell envelope] + 1-acylglycerophosphoethanolamine (16:1) [cell envelope]. PE phospholipase B (1-16:1, 2-16:1), cell envelope (No2), encoded by PLB1 [YMR008C].
- 2.61684e-07 prot_Q03674 [cytoplasm] + pmet_r_3048 [cell envelope] => H+ [cell envelope] + palmitoleate [cell envelope] + 1-acylglycerophosphoethanolamine (18:0) [cell envelope]. PE phospholipase B (1-18:0, 2-16:1), cell envelope (No1), encoded by PLB2 [YMR006C].
- 2.61684e-07 prot_P39105 [cytoplasm] + pmet_r_3048 [cell envelope] => H+ [cell envelope] + palmitoleate [cell envelope] + 1-acylglycerophosphoethanolamine (18:0) [cell envelope]. PE phospholipase B (1-18:0, 2-16:1), cell envelope (No2), encoded by PLB1 [YMR008C].
- 2.61684e-07 prot_Q03674 [cytoplasm] + pmet_r_3049 [cell envelope] => H+ [cell envelope] + palmitoleate [cell envelope] + 1-acylglycerophosphoethanolamine (18:1) [cell envelope]. PE phospholipase B (1-18:1, 2-16:1), cell envelope (No1), encoded by PLB2 [YMR006C].
- 2.61684e-07 prot_P39105 [cytoplasm] + pmet_r_3049 [cell envelope] => H+ [cell envelope] + palmitoleate [cell envelope] + 1-acylglycerophosphoethanolamine (18:1) [cell envelope]. PE phospholipase B (1-18:1, 2-16:1), cell envelope (No2), encoded by PLB1 [YMR008C].
- 2.61684e-07 prot_Q03674 [cytoplasm] + pmet_r_3050 [cell envelope] => H+ [cell envelope] + oleate [cell envelope] + 1-acylglycerophosphoethanolamine (16:0) [cell envelope]. PE phospholipase B (1-16:0, 2-18:1), cell envelope (No1), encoded by PLB2 [YMR006C].
- oleate [cell envelope] => oleate [cytoplasm]. oleate transport, cell envelope-cytoplasm, no gene assigned.
- oleate [cytoplasm] => oleate [peroxisome]. octadecenoate (n-C18:1) transport, cytoplasm-peroxisome, no gene assigned.
- oleate [peroxisome] => oleate [cytoplasm]. octadecenoate (n-C18:1) transport, cytoplasm-peroxisome (reversible), no gene assigned.
- oleate [cytoplasm] => oleate [endoplasmic reticulum membrane]. oleate transport, cytoplasm-ER membrane, no gene assigned.
- oleate [endoplasmic reticulum membrane] => oleate [cytoplasm]. oleate transport, cytoplasm-ER membrane (reversible), no gene assigned.
- oleate [cytoplasm] => oleate [lipid particle]. octadecenoate (n-C18:1) transport, cytoplasm-lipid particle, no gene assigned.
- oleate [lipid particle] => oleate [cytoplasm]. octadecenoate (n-C18:1) transport, cytoplasm-lipid particle (reversible), no gene assigned.
- oleate [cytoplasm] => oleate [extracellular]. octadecenoate (n-C18:1) transport (reversible), no gene assigned.
- oleate [extracellular] => oleate [cytoplasm]. octadecenoate (n-C18:1) transport, no gene assigned.
- oleate [cytoplasm] => oleate [cell envelope]. oleate transport, cell envelope-cytoplasm (reversible), no gene assigned.
- 2.61684e-07 prot_P39105 [cytoplasm] + pmet_r_3050 [cell envelope] => H+ [cell envelope] + oleate [cell envelope] + 1-acylglycerophosphoethanolamine (16:0) [cell envelope]. PE phospholipase B (1-16:0, 2-18:1), cell envelope (No2), encoded by PLB1 [YMR008C].
- 2.61684e-07 prot_Q03674 [cytoplasm] + pmet_r_3051 [cell envelope] => H+ [cell envelope] + oleate [cell envelope] + 1-acylglycerophosphoethanolamine (16:1) [cell envelope]. PE phospholipase B (1-16:1, 2-18:1), cell envelope (No1), encoded by PLB2 [YMR006C].
- 2.61684e-07 prot_P39105 [cytoplasm] + pmet_r_3051 [cell envelope] => H+ [cell envelope] + oleate [cell envelope] + 1-acylglycerophosphoethanolamine (16:1) [cell envelope]. PE phospholipase B (1-16:1, 2-18:1), cell envelope (No2), encoded by PLB1 [YMR008C].
- 2.61684e-07 prot_Q03674 [cytoplasm] + pmet_r_3052 [cell envelope] => H+ [cell envelope] + oleate [cell envelope] + 1-acylglycerophosphoethanolamine (18:0) [cell envelope]. PE phospholipase B (1-18:0, 2-18:1), cell envelope (No1), encoded by PLB2 [YMR006C].
- 2.61684e-07 prot_P39105 [cytoplasm] + pmet_r_3052 [cell envelope] => H+ [cell envelope] + oleate [cell envelope] + 1-acylglycerophosphoethanolamine (18:0) [cell envelope]. PE phospholipase B (1-18:0, 2-18:1), cell envelope (No2), encoded by PLB1 [YMR008C].
- 2.61684e-07 prot_Q03674 [cytoplasm] + pmet_r_3053 [cell envelope] => H+ [cell envelope] + oleate [cell envelope] + 1-acylglycerophosphoethanolamine (18:1) [cell envelope]. PE phospholipase B (1-18:1, 2-18:1), cell envelope (No1), encoded by PLB2 [YMR006C].
- 2.61684e-07 prot_P39105 [cytoplasm] + pmet_r_3053 [cell envelope] => H+ [cell envelope] + oleate [cell envelope] + 1-acylglycerophosphoethanolamine (18:1) [cell envelope]. PE phospholipase B (1-18:1, 2-18:1), cell envelope (No2), encoded by PLB1 [YMR008C].
- 2.61684e-07 prot_Q03674 [cytoplasm] + pmet_r_3054 [cell envelope] => H+ [cell envelope] + palmitate [cell envelope] + sn-glycero-3-phosphoethanolamine [cell envelope]. LPE phospholipase B (16:0), cell envelope (No1), encoded by PLB2 [YMR006C].
- palmitate [cell envelope] => palmitate [cytoplasm]. palmitate transport, cell envelope-cytoplasm, no gene assigned.
- palmitate [cytoplasm] => palmitate [peroxisome]. fatty acid transport, no gene assigned.
- palmitate [peroxisome] => palmitate [cytoplasm]. fatty acid transport (reversible), no gene assigned.
- palmitate [cytoplasm] => palmitate [endoplasmic reticulum membrane]. palmitate transport, cytoplasm-ER membrane, no gene assigned.
- palmitate [endoplasmic reticulum membrane] => palmitate [cytoplasm]. palmitate transport, cytoplasm-ER membrane (reversible), no gene assigned.
- palmitate [cytoplasm] => palmitate [lipid particle]. hexadecanoate (n-C16:0) transport, cytoplasm-lipid particle, no gene assigned.
- palmitate [lipid particle] => palmitate [cytoplasm]. hexadecanoate (n-C16:0) transport, cytoplasm-lipid particle (reversible), no gene assigned.
- palmitate [cytoplasm] => palmitate [extracellular]. hexadecanoate (n-C16:0) transport (reversible), no gene assigned.
- palmitate [extracellular] => palmitate [cytoplasm]. hexadecanoate (n-C16:0) transport, no gene assigned.
- palmitate [cytoplasm] => palmitate [cell envelope]. palmitate transport, cell envelope-cytoplasm (reversible), no gene assigned.
- palmitate [cytoplasm] => palmitate [mitochondrial membrane]. palmitate transport, mitochondrial membrane-cytoplasm (reversible), no gene assigned.
- palmitate [mitochondrial membrane] => palmitate [cytoplasm]. palmitate transport, mitochondrial membrane-cytoplasm, no gene assigned.
- 2.61684e-07 prot_P39105 [cytoplasm] + pmet_r_3054 [cell envelope] => H+ [cell envelope] + palmitate [cell envelope] + sn-glycero-3-phosphoethanolamine [cell envelope]. LPE phospholipase B (16:0), cell envelope (No2), encoded by PLB1 [YMR008C].
- 2.61684e-07 prot_Q03674 [cytoplasm] + pmet_r_3055 [cell envelope] => H+ [cell envelope] + palmitoleate [cell envelope] + sn-glycero-3-phosphoethanolamine [cell envelope]. LPE phospholipase B (16:1), cell envelope (No1), encoded by PLB2 [YMR006C].
- 2.61684e-07 prot_P39105 [cytoplasm] + pmet_r_3055 [cell envelope] => H+ [cell envelope] + palmitoleate [cell envelope] + sn-glycero-3-phosphoethanolamine [cell envelope]. LPE phospholipase B (16:1), cell envelope (No2), encoded by PLB1 [YMR008C].
- 2.61684e-07 prot_Q03674 [cytoplasm] + pmet_r_3056 [cell envelope] => H+ [cell envelope] + stearate [cell envelope] + sn-glycero-3-phosphoethanolamine [cell envelope]. LPE phospholipase B (18:0), cell envelope (No1), encoded by PLB2 [YMR006C].
- stearate [cell envelope] => stearate [cytoplasm]. stearate transport, cell envelope-cytoplasm, no gene assigned.
- stearate [cytoplasm] => stearate [peroxisome]. octadecanoate (n-C18:0) transport, no gene assigned.
- stearate [peroxisome] => stearate [cytoplasm]. octadecanoate (n-C18:0) transport (reversible), no gene assigned.
- stearate [cytoplasm] => stearate [endoplasmic reticulum membrane]. stearate transport, cytoplasm-ER membrane, no gene assigned.
- stearate [endoplasmic reticulum membrane] => stearate [cytoplasm]. stearate transport, cytoplasm-ER membrane (reversible), no gene assigned.
- stearate [cytoplasm] => stearate [lipid particle]. octadecanoate (n-C18:0) transport, cytoplasm-lipid particle, no gene assigned.
- stearate [lipid particle] => stearate [cytoplasm]. octadecanoate (n-C18:0) transport, cytoplasm-lipid particle (reversible), no gene assigned.
- stearate [cytoplasm] => stearate [extracellular]. octadecanoate (n-C18:0) transport (reversible), no gene assigned.
- stearate [extracellular] => stearate [cytoplasm]. octadecanoate (n-C18:0) transport, no gene assigned.
- stearate [cytoplasm] => stearate [cell envelope]. stearate transport, cell envelope-cytoplasm (reversible), no gene assigned.
- stearate [cytoplasm] => stearate [mitochondrial membrane]. stearate transport, mitochondrial membrane-cytoplasm (reversible), no gene assigned.
- stearate [mitochondrial membrane] => stearate [cytoplasm]. stearate transport, mitochondrial membrane-cytoplasm, no gene assigned.
- 2.61684e-07 prot_P39105 [cytoplasm] + pmet_r_3056 [cell envelope] => H+ [cell envelope] + stearate [cell envelope] + sn-glycero-3-phosphoethanolamine [cell envelope]. LPE phospholipase B (18:0), cell envelope (No2), encoded by PLB1 [YMR008C].
- 2.61684e-07 prot_Q03674 [cytoplasm] + pmet_r_3057 [cell envelope] => H+ [cell envelope] + oleate [cell envelope] + sn-glycero-3-phosphoethanolamine [cell envelope]. LPE phospholipase B (18:1), cell envelope (No1), encoded by PLB2 [YMR006C].
- 2.61684e-07 prot_P39105 [cytoplasm] + pmet_r_3057 [cell envelope] => H+ [cell envelope] + oleate [cell envelope] + sn-glycero-3-phosphoethanolamine [cell envelope]. LPE phospholipase B (18:1), cell envelope (No2), encoded by PLB1 [YMR008C].
- 2.61684e-07 prot_Q03674 [cytoplasm] + pmet_r_3058 [cell envelope] => H+ [cell envelope] + palmitoleate [cell envelope] + 1-acylglycerophosphoserine (16:0) [cell envelope]. PS phospholipase B (1-16:0, 2-16:1), cell envelope (No1), encoded by PLB2 [YMR006C].
- pmet_r_3058 [cell envelope] + 2.61684e-07 prot_Q08108 [cytoplasm] => H+ [cell envelope] + palmitoleate [cell envelope] + 1-acylglycerophosphoserine (16:0) [cell envelope]. PS phospholipase B (1-16:0, 2-16:1), cell envelope (No2), encoded by PLB3 [YOL011W].
- 2.61684e-07 prot_Q03674 [cytoplasm] + pmet_r_3059 [cell envelope] => H+ [cell envelope] + palmitoleate [cell envelope] + 1-acylglycerophosphoserine (16:1) [cell envelope]. PS phospholipase B (1-16:1, 2-16:1), cell envelope (No1), encoded by PLB2 [YMR006C].
- 2.61684e-07 prot_Q08108 [cytoplasm] + pmet_r_3059 [cell envelope] => H+ [cell envelope] + palmitoleate [cell envelope] + 1-acylglycerophosphoserine (16:1) [cell envelope]. PS phospholipase B (1-16:1, 2-16:1), cell envelope (No2), encoded by PLB3 [YOL011W].
- 2.61684e-07 prot_Q03674 [cytoplasm] + pmet_r_3060 [cell envelope] => H+ [cell envelope] + palmitoleate [cell envelope] + 1-acylglycerophosphoserine (18:0) [cell envelope]. PS phospholipase B (1-18:0, 2-16:1), cell envelope (No1), encoded by PLB2 [YMR006C].
- 2.61684e-07 prot_Q08108 [cytoplasm] + pmet_r_3060 [cell envelope] => H+ [cell envelope] + palmitoleate [cell envelope] + 1-acylglycerophosphoserine (18:0) [cell envelope]. PS phospholipase B (1-18:0, 2-16:1), cell envelope (No2), encoded by PLB3 [YOL011W].
- 2.61684e-07 prot_Q03674 [cytoplasm] + pmet_r_3061 [cell envelope] => H+ [cell envelope] + palmitoleate [cell envelope] + 1-acylglycerophosphoserine (18:1) [cell envelope]. PS phospholipase B (1-18:1, 2-16:1), cell envelope (No1), encoded by PLB2 [YMR006C].
- 2.61684e-07 prot_Q08108 [cytoplasm] + pmet_r_3061 [cell envelope] => H+ [cell envelope] + palmitoleate [cell envelope] + 1-acylglycerophosphoserine (18:1) [cell envelope]. PS phospholipase B (1-18:1, 2-16:1), cell envelope (No2), encoded by PLB3 [YOL011W].
- 2.61684e-07 prot_Q03674 [cytoplasm] + pmet_r_3062 [cell envelope] => H+ [cell envelope] + oleate [cell envelope] + 1-acylglycerophosphoserine (16:0) [cell envelope]. PS phospholipase B (1-16:0, 2-18:1), cell envelope (No1), encoded by PLB2 [YMR006C].
- 2.61684e-07 prot_Q08108 [cytoplasm] + pmet_r_3062 [cell envelope] => H+ [cell envelope] + oleate [cell envelope] + 1-acylglycerophosphoserine (16:0) [cell envelope]. PS phospholipase B (1-16:0, 2-18:1), cell envelope (No2), encoded by PLB3 [YOL011W].
- 2.61684e-07 prot_Q03674 [cytoplasm] + pmet_r_3063 [cell envelope] => H+ [cell envelope] + oleate [cell envelope] + 1-acylglycerophosphoserine (16:1) [cell envelope]. PS phospholipase B (1-16:1, 2-18:1), cell envelope (No1), encoded by PLB2 [YMR006C].
- 2.61684e-07 prot_Q08108 [cytoplasm] + pmet_r_3063 [cell envelope] => H+ [cell envelope] + oleate [cell envelope] + 1-acylglycerophosphoserine (16:1) [cell envelope]. PS phospholipase B (1-16:1, 2-18:1), cell envelope (No2), encoded by PLB3 [YOL011W].
- 2.61684e-07 prot_Q03674 [cytoplasm] + pmet_r_3064 [cell envelope] => H+ [cell envelope] + oleate [cell envelope] + 1-acylglycerophosphoserine (18:0) [cell envelope]. PS phospholipase B (1-18:0, 2-18:1), cell envelope (No1), encoded by PLB2 [YMR006C].
- 2.61684e-07 prot_Q08108 [cytoplasm] + pmet_r_3064 [cell envelope] => H+ [cell envelope] + oleate [cell envelope] + 1-acylglycerophosphoserine (18:0) [cell envelope]. PS phospholipase B (1-18:0, 2-18:1), cell envelope (No2), encoded by PLB3 [YOL011W].
- 2.61684e-07 prot_Q03674 [cytoplasm] + pmet_r_3065 [cell envelope] => H+ [cell envelope] + oleate [cell envelope] + 1-acylglycerophosphoserine (18:1) [cell envelope]. PS phospholipase B (1-18:1, 2-18:1), cell envelope (No1), encoded by PLB2 [YMR006C].
- 2.61684e-07 prot_Q08108 [cytoplasm] + pmet_r_3065 [cell envelope] => H+ [cell envelope] + oleate [cell envelope] + 1-acylglycerophosphoserine (18:1) [cell envelope]. PS phospholipase B (1-18:1, 2-18:1), cell envelope (No2), encoded by PLB3 [YOL011W].
- 2.61684e-07 prot_Q03674 [cytoplasm] + pmet_r_3066 [cell envelope] => H+ [cell envelope] + palmitate [cell envelope] + sn-glycero-3-phosphoserine [cell envelope]. LPS phospholipase B (16:0), cell envelope (No1), encoded by PLB2 [YMR006C].
- 2.61684e-07 prot_Q08108 [cytoplasm] + pmet_r_3066 [cell envelope] => H+ [cell envelope] + palmitate [cell envelope] + sn-glycero-3-phosphoserine [cell envelope]. LPS phospholipase B (16:0), cell envelope (No2), encoded by PLB3 [YOL011W].
- 2.61684e-07 prot_Q03674 [cytoplasm] + pmet_r_3067 [cell envelope] => H+ [cell envelope] + palmitoleate [cell envelope] + sn-glycero-3-phosphoserine [cell envelope]. LPS phospholipase B (16:1), cell envelope (No1), encoded by PLB2 [YMR006C].
- 2.61684e-07 prot_Q08108 [cytoplasm] + pmet_r_3067 [cell envelope] => H+ [cell envelope] + palmitoleate [cell envelope] + sn-glycero-3-phosphoserine [cell envelope]. LPS phospholipase B (16:1), cell envelope (No2), encoded by PLB3 [YOL011W].
- 2.61684e-07 prot_Q03674 [cytoplasm] + pmet_r_3068 [cell envelope] => H+ [cell envelope] + stearate [cell envelope] + sn-glycero-3-phosphoserine [cell envelope]. LPS phospholipase B (18:0), cell envelope (No1), encoded by PLB2 [YMR006C].
- 2.61684e-07 prot_Q08108 [cytoplasm] + pmet_r_3068 [cell envelope] => H+ [cell envelope] + stearate [cell envelope] + sn-glycero-3-phosphoserine [cell envelope]. LPS phospholipase B (18:0), cell envelope (No2), encoded by PLB3 [YOL011W].
- 2.61684e-07 prot_Q03674 [cytoplasm] + pmet_r_3069 [cell envelope] => H+ [cell envelope] + oleate [cell envelope] + sn-glycero-3-phosphoserine [cell envelope]. LPS phospholipase B (18:1), cell envelope (No1), encoded by PLB2 [YMR006C].
- 2.61684e-07 prot_Q08108 [cytoplasm] + pmet_r_3069 [cell envelope] => H+ [cell envelope] + oleate [cell envelope] + sn-glycero-3-phosphoserine [cell envelope]. LPS phospholipase B (18:1), cell envelope (No2), encoded by PLB3 [YOL011W].
- pmet_r_3112 [cell envelope] + 2.52525e-05 prot_P50942 [cytoplasm] => 1-phosphatidyl-1D-myo-inositol (1-16:0, 2-16:1) [cell envelope] + phosphate [cell envelope]. PI 3-P phosphatase (1-16:0, 2-16:1), cell envelope (No1), encoded by INP52 [YNL106C].
- 1-phosphatidyl-1D-myo-inositol (1-16:0, 2-16:1) [cell envelope] => 1-phosphatidyl-1D-myo-inositol (1-16:0, 2-16:1) [endoplasmic reticulum membrane]. 1-phosphatidyl-1D-myo-inositol (1-16:0, 2-16:1) transport, ER membrane-cell envelope (reversible), no gene assigned.
- 1-phosphatidyl-1D-myo-inositol (1-16:0, 2-16:1) [endoplasmic reticulum membrane] => 1-phosphatidyl-1D-myo-inositol (1-16:0, 2-16:1) [Golgi membrane]. 1-phosphatidyl-1D-myo-inositol (1-16:0, 2-16:1) transport, ER membrane-Golgi membrane, no gene assigned.
- 1-phosphatidyl-1D-myo-inositol (1-16:0, 2-16:1) [Golgi membrane] => 1-phosphatidyl-1D-myo-inositol (1-16:0, 2-16:1) [endoplasmic reticulum membrane]. 1-phosphatidyl-1D-myo-inositol (1-16:0, 2-16:1) transport, ER membrane-Golgi membrane (reversible), no gene assigned.
- 1-phosphatidyl-1D-myo-inositol (1-16:0, 2-16:1) [endoplasmic reticulum membrane] => 1-phosphatidyl-1D-myo-inositol (1-16:0, 2-16:1) [vacuolar membrane]. 1-phosphatidyl-1D-myo-inositol (1-16:0, 2-16:1) transport, ER membrane-vacuolar membrane, no gene assigned.
- 1-phosphatidyl-1D-myo-inositol (1-16:0, 2-16:1) [vacuolar membrane] => 1-phosphatidyl-1D-myo-inositol (1-16:0, 2-16:1) [endoplasmic reticulum membrane]. 1-phosphatidyl-1D-myo-inositol (1-16:0, 2-16:1) transport, ER membrane-vacuolar membrane (reversible), no gene assigned.
- 1-phosphatidyl-1D-myo-inositol (1-16:0, 2-16:1) [endoplasmic reticulum membrane] => 1-phosphatidyl-1D-myo-inositol (1-16:0, 2-16:1) [cell envelope]. 1-phosphatidyl-1D-myo-inositol (1-16:0, 2-16:1) transport, ER membrane-cell envelope, no gene assigned.
- 1-phosphatidyl-1D-myo-inositol (1-16:0, 2-16:1) [endoplasmic reticulum membrane] => 1-phosphatidyl-1D-myo-inositol (1-16:0, 2-16:1) [nucleus]. 1-phosphatidyl-1D-myo-inositol (1-16:0, 2-16:1) transport, ER membrane-nucleus, no gene assigned.
- 1-phosphatidyl-1D-myo-inositol (1-16:0, 2-16:1) [nucleus] => 1-phosphatidyl-1D-myo-inositol (1-16:0, 2-16:1) [endoplasmic reticulum membrane]. 1-phosphatidyl-1D-myo-inositol (1-16:0, 2-16:1) transport, ER membrane-nucleus (reversible), no gene assigned.
- 1-phosphatidyl-1D-myo-inositol (1-16:0, 2-16:1) [endoplasmic reticulum membrane] => 1-phosphatidyl-1D-myo-inositol (1-16:0, 2-16:1) [cytoplasm]. 1-phosphatidyl-1D-myo-inositol (1-16:0, 2-16:1) transport, cytoplasm-ER membrane (reversible), no gene assigned.
- 1-phosphatidyl-1D-myo-inositol (1-16:0, 2-16:1) [cytoplasm] => 1-phosphatidyl-1D-myo-inositol (1-16:0, 2-16:1) [endoplasmic reticulum membrane]. 1-phosphatidyl-1D-myo-inositol (1-16:0, 2-16:1) transport, cytoplasm-ER membrane, no gene assigned.
- pmet_r_3112 [cell envelope] + 2.52525e-05 prot_Q12271 [cytoplasm] => 1-phosphatidyl-1D-myo-inositol (1-16:0, 2-16:1) [cell envelope] + phosphate [cell envelope]. PI 3-P phosphatase (1-16:0, 2-16:1), cell envelope (No2), encoded by INP53 [YOR109W].
- 2.52525e-05 prot_P50942 [cytoplasm] + pmet_r_3113 [cell envelope] => 1-phosphatidyl-1D-myo-inositol (1-16:1, 2-16:1) [cell envelope] + phosphate [cell envelope]. PI 3-P phosphatase (1-16:1, 2-16:1), cell envelope (No1), encoded by INP52 [YNL106C].
- 1-phosphatidyl-1D-myo-inositol (1-16:1, 2-16:1) [cell envelope] => 1-phosphatidyl-1D-myo-inositol (1-16:1, 2-16:1) [endoplasmic reticulum membrane]. 1-phosphatidyl-1D-myo-inositol (1-16:1, 2-16:1) transport, ER membrane-cell envelope (reversible), no gene assigned.
- 1-phosphatidyl-1D-myo-inositol (1-16:1, 2-16:1) [endoplasmic reticulum membrane] => 1-phosphatidyl-1D-myo-inositol (1-16:1, 2-16:1) [Golgi membrane]. 1-phosphatidyl-1D-myo-inositol (1-16:1, 2-16:1) transport, ER membrane-Golgi membrane, no gene assigned.

Subsystem: Transport